A KEGG organism pathway
Organism: Xanthomonas rydalmerensis (Prokaryotes > Bacteria > other Gammaproteobacteria > Xanthomonas)
Projected from a reference pathway through KEGG orthologs, so not all of it need apply to this organism.
Only part of this genome's gene assignments is listed here. (part 2 of 5)

Reaction sequence 11 (genes listed for only part of it):
(4) (Z)-But-2-ene-1,2,3-tricarboxylate <=> (2S,3R)-3-Hydroxybutane-1,2,3-tricarboxylate. (2S,3R)-3-Hydroxybutane-1,2,3-tricarboxylate <=> (Z)-But-2-ene-1,2,3-tricarboxylate + H2O (R04425, EC 4.2.1.99). Catalysed by aconitate hydratase 2 / 2-methylisocitrate dehydratase: acnB (QN244_11105); aconitate hydratase A / 2-methylisocitrate dehydratase: acnA (QN244_11120).
(5) (2S,3R)-3-Hydroxybutane-1,2,3-tricarboxylate <=> Succinate. (2S,3R)-3-Hydroxybutane-1,2,3-tricarboxylate <=> Pyruvate + Succinate (R00409, EC 4.1.3.30). Catalysed by isocitrate/methylisocitrate lyase: aceA (QN244_01280); methylisocitrate lyase: prpB (QN244_15810).
(6) Succinate <=> Fumarate. Quinone + Succinate <=> Hydroquinone + Fumarate (R02164, EC 1.3.5.1). Catalysed by succinate dehydrogenase flavoprotein subunit: sdhA (QN244_12555); succinate dehydrogenase cytochrome b subunit: sdhC (QN244_12565); succinate dehydrogenase membrane anchor subunit: sdhD (QN244_12560).
(7) Fumarate <=> (S)-Malate. Reaction R01082.
(8) (S)-Malate <=> Oxaloacetate. Reaction R00342 or R00361.

Reaction sequence 12 (genes listed for only part of it):
(1) Phosphoenolpyruvate + D-Erythrose 4-phosphate <=> 2-Dehydro-3-deoxy-D-arabino-heptonate 7-phosphate. Reaction R01826.
(2) 2-Dehydro-3-deoxy-D-arabino-heptonate 7-phosphate <=> 3-Dehydroquinate. 2-Dehydro-3-deoxy-D-arabino-heptonate 7-phosphate <=> 3-Dehydroquinate + Orthophosphate (R03083, EC 4.2.3.4). Catalysed by 3-dehydroquinate synthase: aroB (QN244_06665).
(3) 3-Dehydroquinate <=> 3-Dehydroshikimate. 3-Dehydroquinate <=> 3-Dehydroshikimate + H2O (R03084, EC 4.2.1.10). Catalysed by 3-dehydroquinate dehydratase II: aroQ (QN244_19555).
(4) 3-Dehydroshikimate <=> Shikimate. Shikimate + NADP+ <=> 3-Dehydroshikimate + NADPH + H+ (R02413, EC 1.1.1.25). Catalysed by shikimate dehydrogenase: aroE (QN244_01760).
(5) Shikimate <=> Shikimate 3-phosphate. Reaction R02412.
(6) Shikimate 3-phosphate <=> 5-O-(1-Carboxyvinyl)-3-phosphoshikimate. Phosphoenolpyruvate + Shikimate 3-phosphate <=> Orthophosphate + 5-O-(1-Carboxyvinyl)-3-phosphoshikimate (R03460, EC 2.5.1.19). Catalysed by 3-phosphoshikimate 1-carboxyvinyltransferase: aroA (QN244_09370).
(7) 5-O-(1-Carboxyvinyl)-3-phosphoshikimate <=> Chorismate. 5-O-(1-Carboxyvinyl)-3-phosphoshikimate <=> Chorismate + Orthophosphate (R01714, EC 4.2.3.5). Catalysed by chorismate synthase: aroC (QN244_14125).

Reaction sequence 13 (genes listed for only part of it):
(1) GTP <=> 2,5-Diamino-6-(5-phospho-D-ribosylamino)pyrimidin-4(3H)-one. GTP + 4 H2O <=> Formate + 2,5-Diamino-6-(5-phospho-D-ribosylamino)pyrimidin-4(3H)-one + 2 Orthophosphate (R00425, EC 3.5.4.25). Catalysed by GTP cyclohydrolase II: ribA (QN244_03345); 3,4-dihydroxy 2-butanone 4-phosphate synthase / GTP cyclohydrolase II: ribB (QN244_17800).
(2) 2,5-Diamino-6-(5-phospho-D-ribosylamino)pyrimidin-4(3H)-one <=> 5-Amino-6-(5'-phosphoribosylamino)uracil. 2,5-Diamino-6-(5-phospho-D-ribosylamino)pyrimidin-4(3H)-one + H2O <=> 5-Amino-6-(5'-phosphoribosylamino)uracil + Ammonia (R03459, EC 3.5.4.26). Catalysed by diaminohydroxyphosphoribosylaminopyrimidine deaminase / 5-amino-6-(5-phosphoribosylamino)uracil reductase: ribD (QN244_17815).
(3) 5-Amino-6-(5'-phosphoribosylamino)uracil <=> 5-Amino-6-(5'-phospho-D-ribitylamino)uracil. 5-Amino-6-(5'-phospho-D-ribitylamino)uracil + NADP+ <=> 5-Amino-6-(5'-phosphoribosylamino)uracil + NADPH + H+ (R03458, EC 1.1.1.193). Catalysed by diaminohydroxyphosphoribosylaminopyrimidine deaminase / 5-amino-6-(5-phosphoribosylamino)uracil reductase: ribD.
(4) 5-Amino-6-(5'-phospho-D-ribitylamino)uracil <=> 5-Amino-6-(1-D-ribitylamino)uracil. Reaction R07280.
(5) New starting compound: D-Ribulose 5-phosphate <=> L-3,4-Dihydroxybutan-2-one 4-phosphate. D-Ribulose 5-phosphate <=> L-3,4-Dihydroxybutan-2-one 4-phosphate + Formate (R07281, EC 4.1.99.12). Catalysed by 3,4-dihydroxy 2-butanone 4-phosphate synthase / GTP cyclohydrolase II: ribB.
(6) 5-Amino-6-(1-D-ribitylamino)uracil + L-3,4-Dihydroxybutan-2-one 4-phosphate <=> 6,7-Dimethyl-8-(D-ribityl)lumazine. 5-Amino-6-(1-D-ribitylamino)uracil + L-3,4-Dihydroxybutan-2-one 4-phosphate <=> 6,7-Dimethyl-8-(D-ribityl)lumazine + 2 H2O + Orthophosphate (R04457, EC 2.5.1.78). Catalysed by 6,7-dimethyl-8-ribityllumazine synthase: ribH (QN244_17795).
(7) 6,7-Dimethyl-8-(D-ribityl)lumazine <=> Riboflavin. Reaction R00066.
(8) Riboflavin <=> FMN. Reaction R00549.
(9) FMN <=> FAD. Reaction R00161.

Reaction sequence 14 (genes listed for only part of it):
(1) Acetyl-CoA + Oxaloacetate <=> Citrate. Citrate + CoA <=> Acetyl-CoA + H2O + Oxaloacetate (R00351, EC 2.3.3.5). Catalysed by 2-methylcitrate synthase: prpC.
(2) Citrate <=> cis-Aconitate. Citrate <=> cis-Aconitate + H2O (R01325, EC 4.2.1.3). Catalysed by aconitate hydratase 2 / 2-methylisocitrate dehydratase: acnB; aconitate hydratase A / 2-methylisocitrate dehydratase: acnA.
(3) cis-Aconitate <=> Isocitrate. Isocitrate <=> cis-Aconitate + H2O (R01900, EC 4.2.1.3). Catalysed by aconitate hydratase 2 / 2-methylisocitrate dehydratase: acnB; aconitate hydratase A / 2-methylisocitrate dehydratase: acnA.
(4) Isocitrate <=> Glyoxylate. Isocitrate <=> Succinate + Glyoxylate (R00479, EC 4.1.3.1). Catalysed by isocitrate/methylisocitrate lyase: aceA.
(5) Acetyl-CoA + Glyoxylate <=> (S)-Malate. (S)-Malate + CoA <=> Acetyl-CoA + H2O + Glyoxylate (R00472, EC 2.3.3.9). Catalysed by malate synthase: aceB (QN244_01275).
(6) (S)-Malate <=> Oxaloacetate. Reaction R00342.

Reaction sequence 15:
(1) Pimeloyl-[acyl-carrier protein] <=> 8-Amino-7-oxononanoate. Pimeloyl-[acyl-carrier protein] + L-Alanine <=> 8-Amino-7-oxononanoate + Acyl-carrier protein + CO2 (R10124, EC 2.3.1.47). Catalysed by 8-amino-7-oxononanoate synthase: bioF (QN244_02090).
(2) New starting compound: Pimeloyl-CoA <=> 8-Amino-7-oxononanoate. Pimeloyl-CoA + L-Alanine <=> 8-Amino-7-oxononanoate + CoA + CO2 (R03210, EC 2.3.1.47). Catalysed by 8-amino-7-oxononanoate synthase: bioF.
(3) 8-Amino-7-oxononanoate <=> 7,8-Diaminononanoate. S-Adenosyl-L-methionine + 8-Amino-7-oxononanoate <=> S-Adenosyl-4-methylthio-2-oxobutanoate + 7,8-Diaminononanoate (R03231, EC 2.6.1.62). Catalysed by adenosylmethionine---8-amino-7-oxononanoate aminotransferase: bioA (QN244_06380).
(4) 7,8-Diaminononanoate <=> Dethiobiotin. ATP + 7,8-Diaminononanoate + CO2 <=> ADP + Orthophosphate + Dethiobiotin (R03182, EC 6.3.3.3). Catalysed by dethiobiotin synthetase: bioD (QN244_18345).
(5) Dethiobiotin <=> Biotin. Dethiobiotin + Sulfur donor + 2 S-Adenosyl-L-methionine + 2 e- + 2 H+ <=> Biotin + 2 L-Methionine + 2 5'-Deoxyadenosine (R01078, EC 2.8.1.6). Catalysed by biotin synthase: bioB (QN244_02095).

Reaction sequence 16 (genes listed for only part of it):
(1) Chorismate <=> Anthranilate. Chorismate + Ammonia <=> Anthranilate + Pyruvate + H2O (R00985, EC 4.1.3.27). Catalysed by anthranilate synthase component I: trpE (QN244_19875); anthranilate synthase component II: QN244_19860. Alternatively: Chorismate + L-Glutamine <=> Anthranilate + Pyruvate + L-Glutamate (R00986, EC 4.1.3.27). Catalysed by anthranilate synthase component I: trpE; anthranilate synthase component II: QN244_19860.
(2) Anthranilate <=> N-(5-Phospho-D-ribosyl)anthranilate. Reaction R01073.
(3) N-(5-Phospho-D-ribosyl)anthranilate <=> 1-(2-Carboxyphenylamino)-1-deoxy-D-ribulose 5-phosphate. Reaction R03509.
(4) 1-(2-Carboxyphenylamino)-1-deoxy-D-ribulose 5-phosphate <=> Indoleglycerol phosphate. 1-(2-Carboxyphenylamino)-1-deoxy-D-ribulose 5-phosphate <=> Indoleglycerol phosphate + CO2 + H2O (R03508, EC 4.1.1.48). Catalysed by indole-3-glycerol phosphate synthase: trpC (QN244_19845).
(5) Indoleglycerol phosphate <=> L-Tryptophan. L-Serine + Indoleglycerol phosphate <=> L-Tryptophan + D-Glyceraldehyde 3-phosphate + H2O (R02722, EC 4.2.1.20). Catalysed by tryptophan synthase alpha chain: trpA (QN244_14085); tryptophan synthase beta chain: trpB (QN244_14090).

Reaction sequence 17 (genes listed for only part of it):
(1) L-Leucine <=> 4-Methyl-2-oxopentanoate. Reaction R01090.
(2) 4-Methyl-2-oxopentanoate + Enzyme N6-(lipoyl)lysine => [Dihydrolipoyllysine-residue (2-methylpropanoyl)transferase] S-(3-methylbutanoyl)dihydrolipoyllysine. 4-Methyl-2-oxopentanoate + Thiamin diphosphate <=> 3-Methyl-1-hydroxybutyl-ThPP + CO2 (R07601, EC 1.2.4.4). Catalysed by 2-oxoisovalerate dehydrogenase E1 component subunit alpha: pdhA (QN244_03030). Then: 3-Methyl-1-hydroxybutyl-ThPP + Enzyme N6-(lipoyl)lysine <=> [Dihydrolipoyllysine-residue (2-methylpropanoyl)transferase] S-(3-methylbutanoyl)dihydrolipoyllysine + Thiamin diphosphate (R07602, EC 1.2.4.4). Catalysed by 2-oxoisovalerate dehydrogenase E1 component subunit alpha: pdhA.
(3) [Dihydrolipoyllysine-residue (2-methylpropanoyl)transferase] S-(3-methylbutanoyl)dihydrolipoyllysine <=> 3-Methylbutanoyl-CoA + Enzyme N6-(dihydrolipoyl)lysine. Reaction R04097.
(4) Enzyme N6-(dihydrolipoyl)lysine <=> Enzyme N6-(lipoyl)lysine. Enzyme N6-(dihydrolipoyl)lysine + NAD+ <=> Enzyme N6-(lipoyl)lysine + NADH + H+ (R07618, EC 1.8.1.4). Catalysed by dihydrolipoyl dehydrogenase: lpdA (QN244_08870), lpdA (QN244_18595).
(5) From the product of step 3: 3-Methylbutanoyl-CoA <=> 3-Methylcrotonyl-CoA. Reaction R04095.
(6) 3-Methylcrotonyl-CoA <=> 3-Methylglutaconyl-CoA. ATP + 3-Methylcrotonyl-CoA + HCO3- <=> ADP + Orthophosphate + 3-Methylglutaconyl-CoA (R04138, EC 6.4.1.4). Catalysed by 3-methylcrotonyl-CoA carboxylase alpha subunit: QN244_20580; 3-methylcrotonyl-CoA carboxylase beta subunit: QN244_20575.
(7) 3-Methylglutaconyl-CoA <=> (S)-3-Hydroxy-3-methylglutaryl-CoA. Reaction R02085.
(8) (S)-3-Hydroxy-3-methylglutaryl-CoA <=> Acetoacetate. Reaction R01360.

Reaction sequence 18:
(1) D-Ribulose 5-phosphate <=> D-Arabinose 5-phosphate. D-Arabinose 5-phosphate <=> D-Ribulose 5-phosphate (R01530, EC 5.3.1.13). Catalysed by arabinose-5-phosphate isomerase: QN244_06890.
(2) D-Arabinose 5-phosphate <=> 3-Deoxy-D-manno-octulosonate 8-phosphate. 3-Deoxy-D-manno-octulosonate 8-phosphate + Orthophosphate <=> Phosphoenolpyruvate + D-Arabinose 5-phosphate + H2O (R03254, EC 2.5.1.55). Catalysed by 2-dehydro-3-deoxyphosphooctonate aldolase (KDO 8-P synthase): kdsA (QN244_12105).
(3) 3-Deoxy-D-manno-octulosonate 8-phosphate <=> 3-Deoxy-D-manno-octulosonate. 3-Deoxy-D-manno-octulosonate 8-phosphate + H2O <=> 3-Deoxy-D-manno-octulosonate + Orthophosphate (R03350, EC 3.1.3.45). Catalysed by 3-deoxy-D-manno-octulosonate 8-phosphate phosphatase (KDO 8-P phosphatase): QN244_06885.
(4) 3-Deoxy-D-manno-octulosonate <=> CMP-3-deoxy-D-manno-octulosonate. CTP + 3-Deoxy-D-manno-octulosonate <=> Diphosphate + CMP-3-deoxy-D-manno-octulosonate (R03351, EC 2.7.7.38). Catalysed by 3-deoxy-manno-octulosonate cytidylyltransferase (CMP-KDO synthetase): kdsB (QN244_12495).

Reaction sequence 19 (genes listed for only part of it):
(1) Pantothenate <=> D-4'-Phosphopantothenate. Reaction R03018.
(2) D-4'-Phosphopantothenate <=> (R)-4'-Phosphopantothenoyl-L-cysteine. CTP + D-4'-Phosphopantothenate + L-Cysteine <=> CMP + Diphosphate + (R)-4'-Phosphopantothenoyl-L-cysteine (R04231, EC 6.3.2.5). Catalysed by phosphopantothenoylcysteine decarboxylase / phosphopantothenate---cysteine ligase: coaBC (QN244_02230).
(3) (R)-4'-Phosphopantothenoyl-L-cysteine <=> Pantetheine 4'-phosphate. (R)-4'-Phosphopantothenoyl-L-cysteine <=> Pantetheine 4'-phosphate + CO2 (R03269, EC 4.1.1.36). Catalysed by phosphopantothenoylcysteine decarboxylase / phosphopantothenate---cysteine ligase: coaBC.
(4) Pantetheine 4'-phosphate <=> Dephospho-CoA. ATP + Pantetheine 4'-phosphate <=> Diphosphate + Dephospho-CoA (R03035, EC 2.7.7.3). Catalysed by pantetheine-phosphate adenylyltransferase: coaD (QN244_13715).
(5) Dephospho-CoA <=> CoA. ATP + Dephospho-CoA <=> ADP + CoA (R00130, EC 2.7.1.24). Catalysed by dephospho-CoA kinase: coaE (QN244_05540).

Reaction sequence 20:
(1) Glycine + Lipoylprotein <=> [Protein]-S8-aminomethyldihydrolipoyllysine + CO2 (R03425, EC 1.4.4.2). Catalysed by glycine cleavage system P protein (glycine dehydrogenase): gcvP (QN244_15570).
(2) [Protein]-S8-aminomethyldihydrolipoyllysine + Tetrahydrofolate <=> Dihydrolipoylprotein + 5,10-Methylenetetrahydrofolate + Ammonia (R04125, EC 2.1.2.10). Catalysed by glycine cleavage system T protein (aminomethyltransferase): gcvT (QN244_06420).
(3) Dihydrolipoylprotein <=> Lipoylprotein. Dihydrolipoylprotein + NAD+ <=> Lipoylprotein + NADH + H+ (R03815, EC 1.8.1.4). Catalysed by dihydrolipoyl dehydrogenase: lpdA.
(4) From the substrate of step 2: Glycine + Tetrahydrofolate <=> Ammonia + 5,10-Methylenetetrahydrofolate. Glycine + Tetrahydrofolate + NAD+ <=> 5,10-Methylenetetrahydrofolate + Ammonia + CO2 + NADH + H+ (R01221, EC 1.4.1.27). Catalysed by glycine cleavage system P protein (glycine dehydrogenase): gcvP; dihydrolipoyl dehydrogenase: lpdA; glycine cleavage system T protein (aminomethyltransferase): gcvT; glycine cleavage system H protein: gcvH (QN244_06425).

Reaction sequence 21 (genes listed for only part of it):
(1) Benzoate <=> (1R,6S)-1,6-Dihydroxycyclohexa-2,4-diene-1-carboxylate. Benzoate + NADH + H+ + Oxygen <=> (1R,6S)-1,6-Dihydroxycyclohexa-2,4-diene-1-carboxylate + NAD+ (R05621, EC 1.14.12.10). Catalysed by benzoate/toluate 1,2-dioxygenase subunit beta: benB (QN244_18690); benzoate/toluate 1,2-dioxygenase reductase component: benC (QN244_18685).
(2) (1R,6S)-1,6-Dihydroxycyclohexa-2,4-diene-1-carboxylate <=> Catechol. Reaction R00813.
(3) New starting compound: Toluate <=> cis-1,2-Dihydroxy-4-methylcyclohexa-3,5-diene-1-carboxylate. Toluate + Oxygen + NADH + H+ <=> cis-1,2-Dihydroxy-4-methylcyclohexa-3,5-diene-1-carboxylate + NAD+ (R05290, EC 1.14.12.-). Catalysed by benzoate/toluate 1,2-dioxygenase subunit beta: benB; benzoate/toluate 1,2-dioxygenase reductase component: benC.
(4) cis-1,2-Dihydroxy-4-methylcyclohexa-3,5-diene-1-carboxylate <=> 4-Methylcatechol. Reaction R05292.
(5) New starting compound: o-Toluate <=> 1,2-Dihydroxy-6-methylcyclohexa-3,5-dienecarboxylate. o-Toluate + Oxygen + NADH + H+ <=> 1,2-Dihydroxy-6-methylcyclohexa-3,5-dienecarboxylate + NAD+ (R05428, EC 1.14.12.-). Catalysed by benzoate/toluate 1,2-dioxygenase subunit beta: benB; benzoate/toluate 1,2-dioxygenase reductase component: benC.
(6) 1,2-Dihydroxy-6-methylcyclohexa-3,5-dienecarboxylate <=> 2,3-Dihydroxytoluene. Reaction R05314.
(7) New starting compound: m-Methylbenzoate <=> 1,6-Dihydroxy-5-methylcyclohexa-2,4-dienecarboxylate. m-Methylbenzoate + NADH + Oxygen + H+ <=> 1,6-Dihydroxy-5-methylcyclohexa-2,4-dienecarboxylate + NAD+ (R05665, EC 1.14.12.-). Catalysed by benzoate/toluate 1,2-dioxygenase subunit beta: benB; benzoate/toluate 1,2-dioxygenase reductase component: benC.
(8) 1,6-Dihydroxy-5-methylcyclohexa-2,4-dienecarboxylate <=> 2,3-Dihydroxytoluene. Reaction R05309.

Reaction sequence 22:
(1) D-Glucose 1-phosphate <=> dTDP-glucose. dTTP + D-Glucose 1-phosphate <=> Diphosphate + dTDP-glucose (R02328, EC 2.7.7.24). Catalysed by glucose-1-phosphate thymidylyltransferase: rfbA (QN244_18190).
(2) dTDP-glucose <=> dTDP-4-oxo-6-deoxy-D-glucose. dTDP-glucose <=> dTDP-4-oxo-6-deoxy-D-glucose + H2O (R06513, EC 4.2.1.46). Catalysed by dTDP-glucose 4,6-dehydratase: rfbB (QN244_18195).
(3) dTDP-4-oxo-6-deoxy-D-glucose <=> dTDP-4-dehydro-beta-L-rhamnose (R06514, EC 5.1.3.13). Catalysed by dTDP-4-dehydrorhamnose 3,5-epimerase: rfbC (QN244_18185).
(4) dTDP-4-dehydro-beta-L-rhamnose <=> dTDP-L-rhamnose. dTDP-L-rhamnose + NADP+ <=> dTDP-4-dehydro-beta-L-rhamnose + NADPH + H+ (R02777, EC 1.1.1.133). Catalysed by dTDP-4-dehydrorhamnose reductase: rfbD (QN244_18180).

Reaction sequence 23 (genes listed for only part of it):
(1) L-Glutamate <=> N-Acetyl-L-glutamate. Acetyl-CoA + L-Glutamate <=> CoA + N-Acetyl-L-glutamate (R00259, EC 2.3.1.1). Catalysed by bifunctional N-acetylglutamate synthase/kinase: QN244_12845.
(2) N-Acetyl-L-glutamate <=> N-Acetyl-L-glutamate 5-phosphate. ATP + N-Acetyl-L-glutamate <=> ADP + N-Acetyl-L-glutamate 5-phosphate (R02649, EC 2.7.2.8). Catalysed by bifunctional N-acetylglutamate synthase/kinase: QN244_12845.
(3) N-Acetyl-L-glutamate 5-phosphate <=> N-Acetyl-L-glutamate 5-semialdehyde. N-Acetyl-L-glutamate 5-semialdehyde + Orthophosphate + NADP+ <=> N-Acetyl-L-glutamate 5-phosphate + NADPH + H+ (R03443, EC 1.2.1.38). Catalysed by N-acetyl-gamma-glutamyl-phosphate reductase: argC (QN244_12835).
(4) N-Acetyl-L-glutamate 5-semialdehyde <=> N-Acetylornithine. Reaction R02283.
(5) N-Acetylornithine + Carbamoyl phosphate <=> N-Acetyl-L-citrulline. Reaction R07245.
(6) N-Acetyl-L-citrulline <=> L-Citrulline. Reaction R09107.
(7) L-Citrulline + L-Aspartate <=> N-(L-Arginino)succinate. Reaction R01954.
(8) N-(L-Arginino)succinate <=> L-Arginine + Fumarate. N-(L-Arginino)succinate <=> Fumarate + L-Arginine (R01086, EC 4.3.2.1). Catalysed by argininosuccinate lyase: argH (QN244_12830).

Reaction sequence 24:
(1) Octanoyl-[acp] <=> [Lipoyl-carrier protein E2]-N6-octanoyl-L-lysine. Octanoyl-[acp] + Lipoyl-carrier protein E2 <=> [Lipoyl-carrier protein E2]-N6-octanoyl-L-lysine + Acyl-carrier protein (R12427, EC 2.3.1.181). Catalysed by lipoyl(octanoyl) transferase: lipB (QN244_04015).
(2) [Lipoyl-carrier protein E2]-N6-octanoyl-L-lysine <=> Enzyme N6-(dihydrolipoyl)lysine. [Lipoyl-carrier protein E2]-N6-octanoyl-L-lysine + [Fe-S] cluster scaffold protein carrying a [4Fe-4S]2+ cluster + 2 S-Adenosyl-L-methionine + 2 Reduced [2Fe-2S] ferredoxin + 8 H+ <=> Enzyme N6-(dihydrolipoyl)lysine + [Fe-S] cluster scaffold protein + 2 Hydrogen sulfide + 4 Fe2+ + 2 L-Methionine + 2 5'-Deoxyadenosine + 2 Oxidized [2Fe-2S] ferredoxin (R12423, EC 2.8.1.8). Catalysed by lipoyl synthase: lipA (QN244_04020).
(3) From the substrate of step 1: Octanoyl-[acp] <=> [Glycine cleavage system H]-N6-octanoyl-L-lysine. Octanoyl-[acp] + Glycine cleavage system H <=> [Glycine cleavage system H]-N6-octanoyl-L-lysine + Acyl-carrier protein (R12428, EC 2.3.1.181). Catalysed by lipoyl(octanoyl) transferase: lipB.
(4) [Glycine cleavage system H]-N6-octanoyl-L-lysine <=> Dihydrolipoylprotein. [Glycine cleavage system H]-N6-octanoyl-L-lysine + [Fe-S] cluster scaffold protein carrying a [4Fe-4S]2+ cluster + 2 S-Adenosyl-L-methionine + 2 Reduced [2Fe-2S] ferredoxin + 8 H+ <=> Dihydrolipoylprotein + [Fe-S] cluster scaffold protein + 2 Hydrogen sulfide + 4 Fe2+ + 2 L-Methionine + 2 5'-Deoxyadenosine + 2 Oxidized [2Fe-2S] ferredoxin (R12424, EC 2.8.1.8). Catalysed by lipoyl synthase: lipA.

Reaction sequence 25 (genes listed for only part of it):
(1) UDP <=> dUDP. Reaction R02018.
(2) dUDP <=> dUTP. ATP + dUDP <=> ADP + dUTP (R02331, EC 2.7.4.6). Catalysed by nucleoside-diphosphate kinase: ndk (QN244_09620).
(3) dUTP <=> dUMP. dUTP + H2O <=> dUMP + Diphosphate (R02100, EC 3.6.1.23). Catalysed by dUTP diphosphatase: dut (QN244_02235).
(4) dUMP <=> dTMP. Reaction R02101 or R06613.
(5) dTMP <=> dTDP. ATP + dTMP <=> ADP + dTDP (R02094, EC 2.7.4.9). Catalysed by dTMP kinase: tmk (QN244_15895).
(6) dTDP <=> dTTP. ATP + dTDP <=> ADP + dTTP (R02093, EC 2.7.4.6). Catalysed by nucleoside-diphosphate kinase: ndk.

Reaction sequence 26:
(1) Chorismate <=> Prephenate (R01715, EC 5.4.99.5). Catalysed by chorismate mutase: QN244_18535; chorismate mutase / prephenate dehydratase: pheA (QN244_09365).
(2) Prephenate <=> Phenylpyruvate. Prephenate <=> Phenylpyruvate + H2O + CO2 (R01373, EC 4.2.1.51). Catalysed by chorismate mutase / prephenate dehydratase: pheA.
(3) Phenylpyruvate <=> L-Phenylalanine. L-Phenylalanine + 2-Oxoglutarate <=> Phenylpyruvate + L-Glutamate (R00694, EC 2.6.1.57). Catalysed by aromatic-amino-acid transaminase: QN244_00110.

Reaction sequence 27 (genes listed for only part of it):
(1) L-Histidine <=> Urocanate. L-Histidine <=> Urocanate + Ammonia (R01168, EC 4.3.1.3). Catalysed by histidine ammonia-lyase: hutH (QN244_09295).
(2) Urocanate <=> 4-Imidazolone-5-propanoate. Reaction R02914.
(3) 4-Imidazolone-5-propanoate <=> N-Formimino-L-glutamate. 4-Imidazolone-5-propanoate + H2O <=> N-Formimino-L-glutamate (R02288, EC 3.5.2.7). Catalysed by imidazolonepropionase: hutI (QN244_09300).
(4) N-Formimino-L-glutamate <=> N-Formyl-L-glutamate. Reaction R02286.
(5) N-Formyl-L-glutamate <=> L-Glutamate. N-Formyl-L-glutamate + H2O <=> Formate + L-Glutamate (R00525, EC 3.5.1.68). Catalysed by N-formylglutamate deformylase: hutG (QN244_09290).

Reaction sequence 28 (genes listed for only part of it):
(1) L-Valine <=> 3-Methyl-2-oxobutanoic acid. Reaction R01214.
(2) 3-Methyl-2-oxobutanoic acid <=> 2-Dehydropantoate. 5,10-Methylenetetrahydrofolate + 3-Methyl-2-oxobutanoic acid + H2O <=> Tetrahydrofolate + 2-Dehydropantoate (R01226, EC 2.1.2.11). Catalysed by 3-methyl-2-oxobutanoate hydroxymethyltransferase: panB (QN244_11500).
(3) 2-Dehydropantoate <=> (R)-Pantoate. (R)-Pantoate + NADP+ <=> 2-Dehydropantoate + NADPH + H+ (R02472, EC 1.1.1.169). Catalysed by 2-dehydropantoate 2-reductase: panE (QN244_01560).
(4) New starting compound: L-Aspartate <=> beta-Alanine. Reaction R00489.
(5) (R)-Pantoate + beta-Alanine <=> Pantothenate. ATP + (R)-Pantoate + beta-Alanine <=> AMP + Diphosphate + Pantothenate (R02473, EC 6.3.2.1). Catalysed by pantoate--beta-alanine ligase: panC (QN244_11495).

Reaction sequence 29 (genes listed for only part of it):
(1) Sulfate <=> Adenylyl sulfate. ATP + Sulfate <=> Diphosphate + Adenylyl sulfate (R00529, EC 2.7.7.4). Catalysed by bifunctional enzyme CysN/CysC: cysN (QN244_05340); sulfate adenylyltransferase subunit 2: cysD (QN244_05335).
(2) Adenylyl sulfate <=> 3'-Phosphoadenylyl sulfate. ATP + Adenylyl sulfate <=> ADP + 3'-Phosphoadenylyl sulfate (R00509, EC 2.7.1.25). Catalysed by bifunctional enzyme CysN/CysC: cysN.
(3) 3'-Phosphoadenylyl sulfate <=> Sulfite. Reaction R02021.
(4) Sulfite <=> Hydrogen sulfide. Hydrogen sulfide + 3 NADP+ + 3 H2O <=> Sulfite + 3 NADPH + 3 H+ (R00858, EC 1.8.1.2). Catalysed by sulfite reductase (NADPH) hemoprotein beta-component: cysI (QN244_05325).

Reaction sequence 30 (genes listed for only part of it):
(1) Catechol <=> cis,cis-Muconate. Catechol + Oxygen <=> cis,cis-Muconate (R00817, EC 1.13.11.1). Catalysed by catechol 1,2-dioxygenase: catA (QN244_18700).
(2) cis,cis-Muconate <=> (S)-5-Oxo-2,5-dihydrofuran-2-acetate. Reaction R06989.
(3) (S)-5-Oxo-2,5-dihydrofuran-2-acetate <=> 2-Oxo-2,3-dihydrofuran-5-acetate (R06990, EC 5.3.3.4). Catalysed by muconolactone D-isomerase: catC (QN244_18705).
(4) 2-Oxo-2,3-dihydrofuran-5-acetate <=> 3-Oxoadipate. 2-Oxo-2,3-dihydrofuran-5-acetate + H2O <=> 3-Oxoadipate (R02991, EC 3.1.1.24). Catalysed by 3-oxoadipate enol-lactonase: pcaD (QN244_01490).

Reaction sequence 31 (genes listed for only part of it):
(1) 3-Methyl-2-oxobutanoic acid + Acetyl-CoA <=> alpha-Isopropylmalate. Reaction R01213.
(2) alpha-Isopropylmalate => (2R,3S)-3-Isopropylmalate. alpha-Isopropylmalate <=> 2-Isopropylmaleate + H2O (R03968, EC 4.2.1.33). Catalysed by 3-isopropylmalate/(R)-2-methylmalate dehydratase large subunit: leuC (QN244_04660); 3-isopropylmalate/(R)-2-methylmalate dehydratase small subunit: leuD (QN244_04650). Then: (2R,3S)-3-Isopropylmalate <=> 2-Isopropylmaleate + H2O (R04001, EC 4.2.1.33). Catalysed by 3-isopropylmalate/(R)-2-methylmalate dehydratase large subunit: leuC; 3-isopropylmalate/(R)-2-methylmalate dehydratase small subunit: leuD.
(3) (2R,3S)-3-Isopropylmalate <=> 4-Methyl-2-oxopentanoate. (2R,3S)-3-Isopropylmalate + NAD+ <=> (2S)-2-Isopropyl-3-oxosuccinate + NADH + H+ (R04426, EC 1.1.1.85). Catalysed by 3-isopropylmalate dehydrogenase: leuB (QN244_04645). Then: 4-Methyl-2-oxopentanoate + CO2 <=> (2S)-2-Isopropyl-3-oxosuccinate (R01652). Non-enzymatic.

Reaction sequence 32 (genes listed for only part of it):
(1) IMP <=> N6-(1,2-Dicarboxyethyl)-AMP. Reaction R01135.
(2) N6-(1,2-Dicarboxyethyl)-AMP <=> AMP. N6-(1,2-Dicarboxyethyl)-AMP <=> Fumarate + AMP (R01083, EC 4.3.2.2). Catalysed by adenylosuccinate lyase: purB.
(3) AMP => ADP. Reaction R00127 or R00333.
(4) ADP <=> ATP. ATP + NDP <=> ADP + Nucleoside triphosphate (R00331, EC 2.7.4.6). Catalysed by nucleoside-diphosphate kinase: ndk.

Reaction sequence 33:
(1) L-Glutamate <=> gamma-L-Glutamyl-L-cysteine. ATP + L-Glutamate + L-Cysteine <=> ADP + Orthophosphate + gamma-L-Glutamyl-L-cysteine (R00894, EC 6.3.2.2). Catalysed by glutamate---cysteine ligase: QN244_04325.
(2) gamma-L-Glutamyl-L-cysteine <=> Glutathione. ATP + gamma-L-Glutamyl-L-cysteine + Glycine <=> ADP + Orthophosphate + Glutathione (R00497, EC 6.3.2.3). Catalysed by glutathione synthase: gshB (QN244_06145).

Reaction sequence 34 (genes listed for only part of it):
(1) L-Glutamate <=> L-Glutamyl 5-phosphate. ATP + L-Glutamate <=> ADP + L-Glutamyl 5-phosphate (R00239, EC 2.7.2.11). Catalysed by glutamate 5-kinase: proB (QN244_12815).
(2) L-Glutamyl 5-phosphate <=> L-Glutamate 5-semialdehyde. Reaction R03313.
(3) L-Glutamate 5-semialdehyde <=> (S)-1-Pyrroline-5-carboxylate. L-Glutamate 5-semialdehyde <=> (S)-1-Pyrroline-5-carboxylate + H2O (R03314). Non-enzymatic.
(4) (S)-1-Pyrroline-5-carboxylate <=> L-Proline. L-Proline + NADP+ <=> (S)-1-Pyrroline-5-carboxylate + NADPH + H+ (R01251, EC 1.5.1.2). Catalysed by pyrroline-5-carboxylate reductase: proC (QN244_06705).

Reaction sequence 35:
(1) L-Proline <=> (S)-1-Pyrroline-5-carboxylate. L-Proline + Quinone <=> (S)-1-Pyrroline-5-carboxylate + Hydroquinone (R01253, EC 1.5.5.2). Catalysed by RHH-type transcriptional regulator, proline utilization regulon repressor / proline dehydrogenase / delta 1-pyrroline-5-carboxylate dehydrogenase: putA (QN244_02355).
(2) (S)-1-Pyrroline-5-carboxylate <=> L-Glutamate 5-semialdehyde. L-Glutamate 5-semialdehyde <=> (S)-1-Pyrroline-5-carboxylate + H2O (R03314). Non-enzymatic.
(3) L-Glutamate 5-semialdehyde <=> L-Glutamate. L-Glutamate 5-semialdehyde + NADP+ + H2O <=> L-Glutamate + NADPH + H+ (R13148, EC 1.2.1.88). Catalysed by RHH-type transcriptional regulator, proline utilization regulon repressor / proline dehydrogenase / delta 1-pyrroline-5-carboxylate dehydrogenase: putA.

Reaction sequence 36 (genes listed for only part of it):
(1) GTP <=> Formamidopyrimidine nucleoside triphosphate. Reaction R00428 (folE, folE2), as in step 1 of reaction sequence 7.
(2) Formamidopyrimidine nucleoside triphosphate <=> 2,5-Diaminopyrimidine nucleoside triphosphate. Reaction R05046 (folE, folE2), as in step 2 of reaction sequence 7.
(3) 2,5-Diaminopyrimidine nucleoside triphosphate <=> 2,5-Diamino-6-(5'-triphosphoryl-3',4'-trihydroxy-2'-oxopentyl)-amino-4-oxopyrimidine. Reaction R05048 (folE, folE2), as in step 3 of reaction sequence 7.
(4) 2,5-Diamino-6-(5'-triphosphoryl-3',4'-trihydroxy-2'-oxopentyl)-amino-4-oxopyrimidine <=> 7,8-Dihydroneopterin 3'-triphosphate. Reaction R04639 (folE, folE2), as in step 4 of reaction sequence 7.
(5) 7,8-Dihydroneopterin 3'-triphosphate <=> Dihydroneopterin phosphate. Reaction R04638.
(6) Dihydroneopterin phosphate <=> 7,8-Dihydroneopterin. Reaction R04621.
Alternative to steps 5-6: 7,8-Dihydroneopterin 3'-triphosphate <=> 7,8-Dihydroneopterin. 7,8-Dihydroneopterin 3'-triphosphate + 3 H2O <=> 7,8-Dihydroneopterin + 3 Orthophosphate (R04620, EC 3.1.3.1). Catalysed by alkaline phosphatase: QN244_14310.
(7) 7,8-Dihydroneopterin <=> 6-(Hydroxymethyl)-7,8-dihydropterin. 7,8-Dihydroneopterin <=> Glycolaldehyde + 6-(Hydroxymethyl)-7,8-dihydropterin (R03504, EC 4.1.2.25). Catalysed by 7,8-dihydroneopterin aldolase/epimerase/oxygenase: folB (QN244_02460).
(8) 6-(Hydroxymethyl)-7,8-dihydropterin <=> 6-Hydroxymethyl-7,8-dihydropterin diphosphate. ATP + 6-(Hydroxymethyl)-7,8-dihydropterin <=> AMP + 6-Hydroxymethyl-7,8-dihydropterin diphosphate (R03503, EC 2.7.6.3). Catalysed by 2-amino-4-hydroxy-6-hydroxymethyldihydropteridine diphosphokinase: folK (QN244_04180), folK (QN244_11505).
(9) From the product of step 7: 6-(Hydroxymethyl)-7,8-dihydropterin <=> Dihydropteroate. 6-(Hydroxymethyl)-7,8-dihydropterin + 4-Aminobenzoate <=> Dihydropteroate + H2O (R03066, EC 2.5.1.15). Catalysed by dihydropteroate synthase: folP (QN244_12000).
(10) From the product of step 8: 6-Hydroxymethyl-7,8-dihydropterin diphosphate <=> Dihydropteroate. 6-Hydroxymethyl-7,8-dihydropterin diphosphate + 4-Aminobenzoate <=> Diphosphate + Dihydropteroate (R03067, EC 2.5.1.15). Catalysed by dihydropteroate synthase: folP.
(11) Dihydropteroate <=> Dihydrofolate. ATP + Dihydropteroate + L-Glutamate <=> ADP + Orthophosphate + Dihydrofolate (R02237, EC 6.3.2.12, 6.3.2.17). Catalysed by dihydrofolate synthase / folylpolyglutamate synthase: folC (QN244_16410).
(12) Dihydrofolate <=> Tetrahydrofolate. Reaction R00936 or R00939.

Reaction sequence 37:
(1) UDP-N-acetyl-alpha-D-glucosamine <=> UDP-3-O-(3-hydroxytetradecanoyl)-N-acetylglucosamine. (3R)-3-Hydroxytetradecanoyl-[acyl-carrier protein] + UDP-N-acetyl-alpha-D-glucosamine <=> Acyl-carrier protein + UDP-3-O-(3-hydroxytetradecanoyl)-N-acetylglucosamine (R04567, EC 2.3.1.129). Catalysed by UDP-N-acetylglucosamine acyltransferase: lpxA (QN244_07145).
(2) UDP-3-O-(3-hydroxytetradecanoyl)-N-acetylglucosamine <=> UDP-3-O-(3-hydroxytetradecanoyl)-D-glucosamine. UDP-3-O-(3-hydroxytetradecanoyl)-N-acetylglucosamine + H2O <=> UDP-3-O-(3-hydroxytetradecanoyl)-D-glucosamine + Acetate (R04587, EC 3.5.1.108). Catalysed by UDP-3-O-[3-hydroxymyristoyl] N-acetylglucosamine deacetylase: lpxC (QN244_17630).

The pathway described above: Metabolic pathways - Xanthomonas rydalmerensis
KEGG pathway xry01100
